Phylloquinone biosynthesis in an organism or community that the file does not name
Subsystem of Model Exported from COBRA Toolbox (emilpaulitz/PCM), a genome-scale metabolic model of an organism or community that the file does not name. It holds 13 reactions and 2 genes.

- Dithiothreitol + Vitamin K1 epoxide + 0.447474 prot_standard -> H2O, water + Oxidized dithiothreitol + Phylloquinone in the chloroplast. phylloquinone:oxidized-dithiothreitol oxidoreductase (EC 1.17.4.4), no gene assigned. KEGG R03511; MetaNetX MNXR108218.
- H2O, water + 1,4-Dihydroxy-2-naphthoyl-CoA + 0.447474 prot_standard -> 4 H+, proton + 1,4-Dihydroxy-2-naphthoate + Coenzyme A in the chloroplast. 1,4-dihydroxy-2-naphthoyl-CoA hydrolase (EC 3.1.2.28), no gene assigned. Rhea 26309, 26310; KEGG R07262; MetaNetX MNXR159798.
- Adenosine 5-triphosphate + 3 H+, proton + 2-Succinylbenzoate + Coenzyme A + 6.56457 prot_Q8VYJ1 -> Adenosine 5-monophosphate + Diphosphate, Pyrophosphate + 2-Succinylbenzoyl-CoA in the chloroplast. O-succinylbenzoate:CoA ligase (AMP-forming) (EC 6.2.1.26), encoded by At1g30520. Rhea 17009, 17010; KEGG R04030; MetaNetX MNXR146487. Imported from aragem model, gpr from Uniprot
- 2-Succinylbenzoyl-CoA + 0.447474 prot_standard -> H2O, water + 1,4-Dihydroxy-2-naphthoyl-CoA in the chloroplast. 4-(2-carboxyphenyl)-4-oxobutanoyl-CoA dehydratase (cyclizing) (EC 4.1.3.36), no gene assigned. Rhea 26562, 26563; KEGG R07263; MetaNetX MNXR110946. Evidence and GPR from Uniprot or BRENDA
- 2 H2O, water + 2 2-Carboxy-1,4-naphthoquinone + 0.447474 prot_standard -> O2, oxygen + 2 1,4-Dihydroxy-2-naphthoate in the chloroplast. (reversible), no gene assigned. KEGG R12254; MetaNetX MNXR163736. Modified to account for stoichiometry; Mechanism unknown
- O2, oxygen + Phylloquinol + Gla protein precursor + CO2, carbon dioxide + 0.447474 prot_standard -> H2O, water + Vitamin K1 epoxide + Gla protein in the chloroplast. peptidyl-glutamate 4-carboxylase (2-methyl-3-phytyl-1,4-naphthoquinone-epoxidizing) (EC 4.1.1.90), no gene assigned. KEGG R05144; MetaNetX MNXR109351.
- Gla protein + 0.447474 prot_standard -> Gla protein precursor + CO2, carbon dioxide in the chloroplast. recycling of Gla protein precursor; mechanism unknown; required for phylloquinone biosynthesis, no gene assigned.
- O2, oxygen + 2 1,4-Dihydroxy-2-naphthoate + 0.447474 prot_standard -> 2 H2O, water + 2 2-Carboxy-1,4-naphthoquinone in the chloroplast. R12254, no gene assigned. KEGG R12254; MetaNetX MNXR163736. Modified to account for stoichiometry; Mechanism unknown
- 4 H+, proton + 1,4-Dihydroxy-2-naphthoate + Coenzyme A + 0.447474 prot_standard -> H2O, water + 1,4-Dihydroxy-2-naphthoyl-CoA in the chloroplast. 1,4-dihydroxy-2-naphthoyl-CoA hydrolase (reversible) (EC 3.1.2.28), no gene assigned. Rhea 26309, 26310; KEGG R07262; MetaNetX MNXR159798.
- alpha-Ketoglutarate, 2-Oxoglutarate + 2 H+, proton + Isochorismate + 1056.57 prot_Q15KI9 -> 2-Succinyl-5-enolpyruvyl-6-hydroxy-3-cyclohexene-1-carboxylate + CO2, carbon dioxide in the chloroplast. 2-succinyl-5-enolpyruvyl-6-hydroxy-3-cyclohexene-1-carboxylate synthase (EC 2.2.1.9), encoded by At1g68890/At1g68900. Rhea 25593, 25594; KEGG R08165; MetaNetX MNXR146404. Imported from aragem model, gpr from Uniprot
- 2-Succinyl-5-enolpyruvyl-6-hydroxy-3-cyclohexene-1-carboxylate + 0.316337 prot_Q15KI9 -> Pyruvate + H+, proton + (1R,6R)-6-Hydroxy-2-succinylcyclohexa-2,4-diene-1-carboxylate in the chloroplast. 2-succinyl-6-hydroxy-2,4-cyclohexadiene-1-carboxylate synthase (EC 4.2.99.20), encoded by At1g68890/At1g68900. Rhea 25597, 25598; KEGG R08166; MetaNetX MNXR150168. Imported from aragem model, gpr from Uniprot
- Nicotinamide adenine dinucleotide phosphate - reduced + H+, proton + Oxidized dithiothreitol + 0.447474 prot_standard -> Nicotinamide adenine dinucleotide phosphate + Dithiothreitol in the chloroplast. dithiothreitol reductase; mechanism unknown; required forphylloquinone biosynthesis, no gene assigned.
- (1R,6R)-6-Hydroxy-2-succinylcyclohexa-2,4-diene-1-carboxylate + 0.433019 prot_Q15KI9 -> H2O, water + 2-Succinylbenzoate in the chloroplast. (1R,6R)-6-hydroxy-2-succinylcyclohexa-2,4-diene-1-carboxylate hydrolyase (2-succinylbenzoate-forming) (EC 4.2.1.113), encoded by At1g68890/At1g68900. Rhea 10196, 10197; KEGG R04031; MetaNetX MNXR148517. Imported from aragem model, gpr from Uniprot

Genes: At1g30520, At1g68890/At1g68900